Transport, extracellular in Staphylococcus aureus M1062 (part 2 of 2)
Subsystem of AGORA2 Staphylococcus aureus M1062, a genome-scale metabolic model of Staphylococcus aureus M1062, version 2.01. It holds 190 reactions and 146 genes.

- ATP [cytosol] + Glycylproline [extracellular space] + Water [cytosol] => ADP [cytosol] + Glycylproline [cytosol] + proton [cytosol] + hydrogenphosphate [cytosol]. Glycyl-L-proline transport via ABC system, encoded by (WUY_RS08370 or WUY_RS08390) or (WUY_RS08360 or WUY_RS08400) or (WUY_RS08365 or WUY_RS08385) or WUY_RS16025 or (WUY_RS08375 or WUY_RS08380 or WUY_RS04945).
- ATP [cytosol] + Glycyl-L-tyrosine [extracellular space] + Water [cytosol] => ADP [cytosol] + Glycyl-L-tyrosine [cytosol] + proton [cytosol] + hydrogenphosphate [cytosol]. Glycyl-L-tyrosine transport via ABC system, encoded by (WUY_RS08370 or WUY_RS08390) or (WUY_RS08400 or WUY_RS08360) or (WUY_RS08385 or WUY_RS08365) or WUY_RS16025 or (WUY_RS08375 or WUY_RS04945 or WUY_RS08380).
- Glycine [extracellular space] + proton [extracellular space] <=> Glycine [cytosol] + proton [cytosol]. Glycine Reversible Transport via Proton Symport, encoded by 1169262.3.1580_7.peg or 1169262.3.2360_7.peg.
- Water [extracellular space] <=> Water [cytosol]. H2O Transport via Diffusion, no gene assigned.
- Hydrogen sulfide [extracellular space] <=> Hydrogen sulfide [cytosol]. h2s transport (diffusion), no gene assigned.
- ATP [cytosol] + Water [cytosol] + Protoheme [extracellular space] => ADP [cytosol] + proton [cytosol] + Protoheme [cytosol] + hydrogenphosphate [cytosol]. Heme transport via ABC system (EC 3.6.3.41), encoded by WUY_RS14620 and WUY_RS14625 and (WUY_RS14630 or WUY_RS04345 or WUY_RS08605).
- ATP [cytosol] + Water [cytosol] + Hg2+ [cytosol] => ADP [cytosol] + proton [cytosol] + Hg2+ [extracellular space] + hydrogenphosphate [cytosol]. Mercury (Hg+2) ABC transporter, encoded by WUY_RS16465.
- L-histidine [cytosol] <=> L-histidine [extracellular space]. Transport of L-Histidine by Y+ Transporter, encoded by 1169262.3.2239_16.peg.
- proton [extracellular space] + L-isoleucine [extracellular space] <=> proton [cytosol] + L-isoleucine [cytosol]. L-isoleucine reversible transport via proton symport, encoded by WUY_RS04695 or WUY_RS05280 or WUY_RS10445.
- L-isoleucine [extracellular space] + Sodium [extracellular space] => L-isoleucine [cytosol] + Sodium [cytosol]. Transport of L-Isoleucine  via Sodium Symport, encoded by 1169262.3.1286_27.peg.
- proton [extracellular space] + Inosine [extracellular space] <=> proton [cytosol] + Inosine [cytosol]. Inosine Transport in via Proton Symport, Reversible, encoded by WUY_RS06290.
- Lactose [extracellular space] + Phosphoenolpyruvate [cytosol] => Lactose 6-phosphate [cytosol] + Pyruvate [cytosol]. Lactose transport via PEP:Pyr PTS (EC 2.8.3.1), encoded by WUY_RS14695 or WUY_RS14700 or WUY_RS14695.
- proton [extracellular space] + L-leucine [extracellular space] <=> proton [cytosol] + L-leucine [cytosol]. L-leucine reversible transport via proton symport, encoded by WUY_RS10445 or WUY_RS05280 or WUY_RS04695.
- L-leucine [extracellular space] + Sodium [extracellular space] => L-leucine [cytosol] + Sodium [cytosol]. Transport of L-Leucine via Sodium Symport, encoded by 1169262.3.1286_27.peg.
- proton [extracellular space] + L-lysine [cytosol] => proton [cytosol] + L-lysine [extracellular space]. L-lysine transport out via proton antiport (cytoplasm to extracellular), encoded by WUY_RS07670.
- proton [extracellular space] + L-lactate [extracellular space] <=> proton [cytosol] + L-lactate [cytosol]. L-Lactate Reversible Transport via Proton Symport, encoded by WUY_RS15535 or WUY_RS04325.
- L-malate [extracellular space] + Sodium [extracellular space] <=> L-malate [cytosol] + Sodium [cytosol]. na1[c]/malate symporter, encoded by WUY_RS17145.
- proton [extracellular space] + L-malate [extracellular space] <=> proton [cytosol] + L-malate [cytosol]. L-malate reversible transport via proton symport, encoded by WUY_RS17145.
- ATP [cytosol] + Water [cytosol] + Maltohexaose [extracellular space] => ADP [cytosol] + proton [cytosol] + Maltohexaose [cytosol] + hydrogenphosphate [cytosol]. maltohexaose transport via ABC system, encoded by WUY_RS04840 or WUY_RS04845 or WUY_RS04830 or WUY_RS04835.
- ATP [cytosol] + Water [cytosol] + maltotriose [extracellular space] => ADP [cytosol] + proton [cytosol] + maltotriose [cytosol] + hydrogenphosphate [cytosol]. Maltotriose transport via ABC system (EC 3.6.3), encoded by WUY_RS04830 and WUY_RS04840 and WUY_RS04835 and WUY_RS04845.
- ATP [cytosol] + Water [cytosol] + Maltose [extracellular space] => ADP [cytosol] + proton [cytosol] + Maltose [cytosol] + hydrogenphosphate [cytosol]. maltose transport via ABC system (EC 3.6.3.19), encoded by WUY_RS04830 or WUY_RS04830 or (WUY_RS04845 and WUY_RS04840 and WUY_RS04835).
- Maltose [extracellular space] + Phosphoenolpyruvate [cytosol] => Maltose 6-phosphate [cytosol] + Pyruvate [cytosol]. maltose transport via PEP:Pyr PTS, encoded by WUY_RS04970 and WUY_RS08835 and WUY_RS04970 and unknown gene.
- D-Mannose 6-phosphate [extracellular space] + 2 hydrogenphosphate [cytosol] => D-Mannose 6-phosphate [cytosol] + 2 hydrogenphosphate [extracellular space]. Mannose-6-phosphate transport via phosphate antiport, encoded by WUY_RS04870.
- ATP [cytosol] + Water [cytosol] + D-Mannose [extracellular space] => ADP [cytosol] + proton [cytosol] + D-Mannose [cytosol] + hydrogenphosphate [cytosol]. mannose transport via ABC transporter, no gene assigned.
- D-Mannose [extracellular space] + Phosphoenolpyruvate [cytosol] => D-Mannose 6-phosphate [cytosol] + Pyruvate [cytosol]. D-mannose transport via PEP:Pyr PTS, encoded by WUY_RS16885 and WUY_RS16885 and WUY_RS08835 and WUY_RS16885 and unknown gene.
- ATP [cytosol] + Water [cytosol] + L-methionyl-L-alanine [extracellular space] => ADP [cytosol] + proton [cytosol] + L-methionyl-L-alanine [cytosol] + hydrogenphosphate [cytosol]. L-methionyl-L-alanine transport via ABC system, encoded by (WUY_RS08370 or WUY_RS08390) or (WUY_RS08400 or WUY_RS08360) or (WUY_RS08385 or WUY_RS08365) or WUY_RS16025 or (WUY_RS04945 or WUY_RS08380 or WUY_RS08375).
- ATP [cytosol] + Water [cytosol] + D-Methionine [extracellular space] => ADP [cytosol] + proton [cytosol] + D-Methionine [cytosol] + hydrogenphosphate [cytosol]. D-methionine transport via ABC system, encoded by (WUY_RS05915 or WUY_RS07740) and unknown gene and (WUY_RS05920 or WUY_RS07745).
- ATP [cytosol] + Water [cytosol] + L-Methionine Sulfoxide [extracellular space] => ADP [cytosol] + proton [cytosol] + L-Methionine Sulfoxide [cytosol] + hydrogenphosphate [cytosol]. L-methionine S-oxide transport via ABC system, encoded by (WUY_RS07740 or WUY_RS05915) and unknown gene and (WUY_RS07745 or WUY_RS05920).
- ATP [cytosol] + Water [cytosol] + L-methionine-R-sulfoxide [extracellular space] => ADP [cytosol] + proton [cytosol] + L-methionine-R-sulfoxide [cytosol] + hydrogenphosphate [cytosol]. L-methionine R-oxide transport via ABC system, encoded by unknown gene and (WUY_RS07745 or WUY_RS05920) and (WUY_RS05915 or WUY_RS07740).
- ATP [cytosol] + Water [cytosol] + L-methionine [extracellular space] => ADP [cytosol] + proton [cytosol] + L-methionine [cytosol] + hydrogenphosphate [cytosol]. L-methionine transport via ABC system, encoded by 1169262.3.2601_28.peg or 1169262.3.2603_26.peg or 1169262.3.383_23.peg or 1169262.3.384_24.peg or 1169262.3.738_23.peg.
- proton [extracellular space] + L-methionine [extracellular space] <=> proton [cytosol] + L-methionine [cytosol]. L-methionine reversible transport via proton symport, encoded by 1169262.3.2249.peg.
- Menaquinone 8 [cytosol] <=> Menaquinone 8 [extracellular space]. Menaquinone Secretion/ Uptake (Menaquinone 8), no gene assigned.
- D-Mannitol [extracellular space] + Phosphoenolpyruvate [cytosol] => D-Mannitol 1-phosphate [cytosol] + Pyruvate [cytosol]. mannitol transport via PEP:Pyr PTS, encoded by WUY_RS14500 and WUY_RS08835 and WUY_RS14490 and WUY_RS14490 and unknown gene.
- ATP [cytosol] + Water [cytosol] + Mn2+ [extracellular space] => ADP [cytosol] + proton [cytosol] + Mn2+ [cytosol] + hydrogenphosphate [cytosol]. manganese transport via ABC system (EC 3.6.3.35), encoded by WUY_RS06825 and unknown gene and WUY_RS06830 and WUY_RS06835.
- proton [extracellular space] + Mn2+ [extracellular space] => proton [cytosol] + Mn2+ [cytosol]. manganese transport in via proton symport, encoded by WUY_RS08940.
- Menaquinone 7 [cytosol] => Menaquinone 7 [extracellular space]. Menaquinone 7 secretion, no gene assigned.
- proton [cytosol] + Nicotinate [cytosol] <=> proton [extracellular space] + Nicotinate [extracellular space]. Nicotinic acid transport by proton symport reversible, no gene assigned.
- proton [extracellular space] + Sodium [cytosol] => proton [cytosol] + Sodium [extracellular space]. sodium transport out via proton antiport, encoded by (WUY_RS06815 or WUY_RS15890 or WUY_RS08470) or (unknown gene and (WUY_RS08470 or WUY_RS06815 or WUY_RS15890)).
- proton [cytosol] + Nicotinamide [cytosol] <=> proton [extracellular space] + Nicotinamide [extracellular space]. Nicotinamide transport by proton symport reversible, no gene assigned.
- Ammonium [extracellular space] <=> Ammonium [cytosol]. Transport of Ammonium ion (EC 3.2.1.18), no gene assigned.
- ATP [cytosol] + Water [cytosol] + nickel [extracellular space] => ADP [cytosol] + proton [cytosol] + nickel [cytosol] + hydrogenphosphate [cytosol]. nickel transport via ABC system (EC 3.6.3.24), encoded by WUY_RS17160.
- proton [extracellular space] + Nitrate [extracellular space] => proton [cytosol] + Nitrate [cytosol]. nitrate transport in via proton symport, encoded by WUY_RS15635.
- Nitrite [cytosol] + Nitrate [extracellular space] => Nitrite [extracellular space] + Nitrate [cytosol]. nitrate transport in via nitrite antiport, encoded by 1169262.3.2311_15.peg.
- O2 [extracellular space] => O2 [cytosol]. O2 transport in via diffusion, no gene assigned.
- ATP [cytosol] + Water [cytosol] + Lead [cytosol] => ADP [cytosol] + proton [cytosol] + Lead [extracellular space] + hydrogenphosphate [cytosol]. Lead (Pb+2) ABC transporter, encoded by WUY_RS16465.
- Pimelate [extracellular space] <=> Pimelate [cytosol]. pimelate transport via diffusion, reversible, no gene assigned.
- ATP [cytosol] + Water [cytosol] + hydrogenphosphate [extracellular space] => ADP [cytosol] + proton [cytosol] + 2 hydrogenphosphate [cytosol]. phosphate transport via ABC system (EC 3.6.3.27), encoded by WUY_RS10350 and WUY_RS10355 and WUY_RS10340 and WUY_RS10345.
- proton [extracellular space] + hydrogenphosphate [extracellular space] => proton [cytosol] + hydrogenphosphate [cytosol]. PIt6b irreversible, encoded by WUY_RS06990.
- 3 Sodium [extracellular space] + hydrogenphosphate [extracellular space] => 3 Sodium [cytosol] + hydrogenphosphate [cytosol]. PIt7ir, encoded by WUY_RS04300.
- Sodium [extracellular space] + (R)-Pantothenate [extracellular space] => Sodium [cytosol] + (R)-Pantothenate [cytosol]. Pantothenate sodium symporter, encoded by 1169262.3.1845_1.peg.
- proton [cytosol] + Diphosphate [cytosol] => proton [extracellular space] + Diphosphate [extracellular space]. Diphosphate export via proton symport, encoded by WUY_RS06990.
- L-proline [extracellular space] <=> L-proline [cytosol]. Transport of Proline via Pat4, encoded by WUY_RS06545.
- proton [extracellular space] + L-proline [extracellular space] => proton [cytosol] + L-proline [cytosol]. L proline transport in via proton symport, encoded by WUY_RS06545.
- Sodium [extracellular space] + L-proline [extracellular space] => Sodium [cytosol] + L-proline [cytosol]. Na+/Proline-L Symporter, encoded by WUY_RS13355.
- ATP [cytosol] + Water [cytosol] + Putrescine [extracellular space] => ADP [cytosol] + proton [cytosol] + hydrogenphosphate [cytosol] + Putrescine [cytosol]. Putrescine-ABC transport (EC 3.6.3.31), encoded by WUY_RS08910 and WUY_RS08915 and WUY_RS08920 and unknown gene and WUY_RS08925 and unknown genes.
- proton [extracellular space] + Riboflavin [extracellular space] <=> proton [cytosol] + Riboflavin [cytosol]. riboflavin transport in via proton symport reversible, encoded by WUY_RS10810.
- Phosphoenolpyruvate [cytosol] + Salicin [extracellular space] => Pyruvate [cytosol] + Salicin 6-phosphate [cytosol]. salicin transport via PEP:Pyr PTS, encoded by unknown gene and WUY_RS08835 and unknown genes.
- Phosphoenolpyruvate [cytosol] + D-glucitol [extracellular space] => Pyruvate [cytosol] + D-Sorbitol 6-phosphate [cytosol]. D sorbitol transport via PEPPyr PTS, encoded by unknown genes and WUY_RS08835.
- proton [extracellular space] + L-serine [extracellular space] <=> proton [cytosol] + L-serine [cytosol]. L-serine reversible transport via proton symport, encoded by WUY_RS15885 or WUY_RS11860.
- ATP [cytosol] + Water [cytosol] + Siroheme [extracellular space] => ADP [cytosol] + proton [cytosol] + hydrogenphosphate [cytosol] + Siroheme [cytosol]. Siroheme transport via ABC system, no gene assigned.
- proton [extracellular space] + sulfate [extracellular space] <=> proton [cytosol] + sulfate [cytosol]. sulfate transport in via proton symport, no gene assigned.
- ATP [cytosol] + Water [cytosol] + Spermidine [extracellular space] => ADP [cytosol] + proton [cytosol] + hydrogenphosphate [cytosol] + Spermidine [cytosol]. spermidine transport via ABC system (EC 3.6.3.31), encoded by WUY_RS08925 and unknown genes and WUY_RS08915 and WUY_RS08910 and unknown gene and WUY_RS08920.
- proton [extracellular space] + Succinate [extracellular space] <=> proton [cytosol] + Succinate [cytosol]. succinate transport via proton symport, no gene assigned.
- Phosphoenolpyruvate [cytosol] + Sucrose [extracellular space] => Pyruvate [cytosol] + Sucrose 6-phosphate [cytosol]. sucrose transport via PEP:Pyr PTS (EC 2.7.1.69), encoded by unknown gene and WUY_RS15590 and WUY_RS15590 and WUY_RS08835.
- proton [extracellular space] + Thymidine [extracellular space] <=> proton [cytosol] + Thymidine [cytosol]. Thymidine Transport in via Proton Symport Reversible, encoded by WUY_RS06290.
- Sodium [extracellular space] + Thymidine [extracellular space] => Sodium [cytosol] + Thymidine [cytosol]. Thymidine Transport in via Sodium Symport, encoded by WUY_RS05315.
- proton [extracellular space] + Trimethylamine N-oxide [extracellular space] <=> proton [cytosol] + Trimethylamine N-oxide [cytosol]. Trimethylamine N-oxide transport via proton symport, reversible, no gene assigned.
- proton [extracellular space] + trimethylamine [extracellular space] <=> proton [cytosol] + trimethylamine [cytosol]. Trimethylamine transport via proton symport, reversible, no gene assigned.
- Phosphoenolpyruvate [cytosol] + Trehalose [extracellular space] => Pyruvate [cytosol] + alpha,alpha-Trehalose 6-phosphate [cytosol]. trehalose transport via PEP:Pyr PTS (EC 2.7.1.69), encoded by WUY_RS05970 and unknown gene and WUY_RS05970 and WUY_RS08835.
- proton [extracellular space] + uracil [extracellular space] => proton [cytosol] + uracil [cytosol]. uracil transport in via proton symport, encoded by WUY_RS09410.
- Urea [extracellular space] <=> Urea [cytosol]. Urea Transport via Facilitate Diffusion, encoded by WUY_RS15145.
- proton [extracellular space] + Uridine [extracellular space] <=> proton [cytosol] + Uridine [cytosol]. Uridine Transport in via Proton Symport Reversible, encoded by WUY_RS06290.
- Sodium [extracellular space] + Uridine [extracellular space] => Sodium [cytosol] + Uridine [cytosol]. Uridine Transport in via Sodium Symport, encoded by WUY_RS05315.
- proton [extracellular space] + L-valine [extracellular space] <=> proton [cytosol] + L-valine [cytosol]. L-valine reversible transport via proton symport, encoded by WUY_RS04695 or WUY_RS05280 or WUY_RS10445.
- Sodium [extracellular space] + L-valine [extracellular space] => Sodium [cytosol] + L-valine [cytosol]. L-Valine Transport in via Sodium Symport, encoded by 1169262.3.1286_27.peg.
- proton [extracellular space] + Xanthine [extracellular space] => proton [cytosol] + Xanthine [cytosol]. xanthine transport in via proton symport, encoded by 1169262.3.335.peg.
- ATP [cytosol] + Water [cytosol] + Zinc [extracellular space] => ADP [cytosol] + proton [cytosol] + hydrogenphosphate [cytosol] + Zinc [cytosol]. zinc transport via ABC system (EC 3.6.3.5), encoded by WUY_RS11155 and unknown gene and WUY_RS11150.
- L-glutamate [extracellular space] + Sodium [extracellular space] => L-glutamate [cytosol] + Sodium [cytosol]. Major Facilitator (Mfs) Tcdb:2.A.18.6.3, encoded by WUY_RS15425.
- formaldehyde [extracellular space] <=> formaldehyde [cytosol]. Free Diffusion, no gene assigned.
- Chloride [extracellular space] <=> Chloride [cytosol]. Major Facilitator(MFS) TCDB:2.A.1.14.6, no gene assigned.
- 7-Aminoclonazepam [extracellular space] <=> 7-Aminoclonazepam [cytosol]. 7-Aminoclonazepam transport, reversible, hypothetical reaction, no gene assigned.
- 7-Amino Nitrozepam [extracellular space] <=> 7-Amino Nitrozepam [cytosol]. 7-Amino Nitrozepam transport, reversible, hypothetical reaction, no gene assigned.
- Chloramphenicol [extracellular space] <=> Chloramphenicol [cytosol]. Chloramphenicol transport, reversible, hypothetical reaction, no gene assigned.
- Clonazepam [extracellular space] <=> Clonazepam [cytosol]. Clonazepam transport, reversible, hypothetical reaction, no gene assigned.
- Nitrosochloramphenicol [extracellular space] <=> Nitrosochloramphenicol [cytosol]. Nitrosochloramphenicol transport, reversible, hypothetical reaction, no gene assigned.
- Nitrazepam, Benzalin, Neozepam [extracellular space] <=> Nitrazepam, Benzalin, Neozepam [cytosol]. Nitrazepam transport, reversible, hypothetical reaction, no gene assigned.
- Adenosylcobalamin [extracellular space] + ATP [cytosol] + Water [cytosol] => Adenosylcobalamin [cytosol] + ADP [cytosol] + proton [cytosol] + hydrogenphosphate [cytosol]. Adenosylcobalamin transport via ABC system, encoded by 1169262.3.2098_55.peg or 1169262.3.532_55.peg.
- Adenosylcobalamin [cytosol] => Adenosylcobalamin [extracellular space]. Release of B12 by SIMPle Diffusion, no gene assigned.
- ATP [cytosol] + Cob(I)alamin [extracellular space] + Water [cytosol] => ADP [cytosol] + Cob(I)alamin [cytosol] + proton [cytosol] + hydrogenphosphate [cytosol]. Cob(1)alamin transport via ABC system (EC 3.6.3.33), no gene assigned.
- Cob(I)alamin [cytosol] => Cob(I)alamin [extracellular space]. Cobalamin secretion, no gene assigned.
- ATP [cytosol] + Cu2+ [extracellular space] + Water [cytosol] => ADP [cytosol] + Cu2+ [cytosol] + proton [cytosol] + hydrogenphosphate [cytosol]. Copper transport via ABC system (EC 3.6.3.4), encoded by WUY_RS16465.
- ATP [cytosol] + Cu2+ [cytosol] + Water [cytosol] => ADP [cytosol] + Cu2+ [extracellular space] + proton [cytosol] + hydrogenphosphate [cytosol]. Copper export via ATPase (EC 3.6.3, 3.6.3.4), encoded by WUY_RS16465.
- ATP [cytosol] + Water [cytosol] + potassium [extracellular space] => ADP [cytosol] + proton [extracellular space] + potassium [cytosol] + hydrogenphosphate [cytosol]. H+/K+ Gastric/Non-Gastric P-ATPase And ABC ATPase (EC 3.6.3.10, 3.6.3.12), encoded by (WUY_RS04165 or WUY_RS14120) or (WUY_RS14125 or WUY_RS04160) or (WUY_RS14115 or WUY_RS04170).
- potassium [extracellular space] <=> potassium [cytosol]. potassium transport via uniport reversible (facilitated diffusion), no gene assigned.
- proton [extracellular space] + potassium [cytosol] => proton [cytosol] + potassium [extracellular space]. potassium proton antiporter irreversible, encoded by WUY_RS08855.
- potassium [cytosol] + Ammonium [extracellular space] => potassium [extracellular space] + Ammonium [cytosol]. ammonium transport out via K+ antiport, encoded by WUY_RS13930.
- ATP [cytosol] + Water [cytosol] + magnesium [extracellular space] => ADP [cytosol] + proton [cytosol] + magnesium [cytosol] + hydrogenphosphate [cytosol]. magnesium transport via ABC system (EC 3.6.3.2), no gene assigned.
- magnesium [cytosol] <=> magnesium [extracellular space]. magnesium transport in/out via permease (no H+), encoded by WUY_RS15435 or WUY_RS15585.
- ATP [cytosol] + Water [cytosol] + D-ribose [cytosol] => ADP [cytosol] + proton [cytosol] + hydrogenphosphate [cytosol] + D-ribose [extracellular space]. D-ribose transport out via ABC system, encoded by WUY_RS05105 and unknown genes.
- ATP [cytosol] + Water [cytosol] + D-ribose [extracellular space] => ADP [cytosol] + proton [cytosol] + hydrogenphosphate [cytosol] + D-ribose [cytosol]. D-ribose transport via ABC system (EC 3.6.3.17), encoded by unknown genes and WUY_RS05105) or WUY_RS05110.
- ATP [cytosol] + Water [cytosol] + Thiamin [extracellular space] => ADP [cytosol] + proton [cytosol] + hydrogenphosphate [cytosol] + Thiamin [cytosol]. thiamine transport via ABC system, no gene assigned.
- Thiamin [cytosol] => Thiamin [extracellular space]. Thiamine export via diffusion, no gene assigned.